A KEGG organism pathway
Organism: Methylotenera versatilis (Prokaryotes > Bacteria > Betaproteobacteria > Methylotenera) (part 5 of 6)
Derived from the reference map by orthology, which does not show that the pathway is active here.

Further reactions:
- 3-Oxopropanoate <=> Acetyl-CoA. 3-Oxopropanoate + CoA + NAD+ <=> Acetyl-CoA + CO2 + NADH + H+ (R00705, EC 1.2.1.18, 1.2.1.27). Catalysed by malonate-semialdehyde dehydrogenase (acetylating) / methylmalonate-semialdehyde dehydrogenase: M301_1029.
- 3-Oxopropanoate <=> Acetyl-CoA. 3-Oxopropanoate + CoA + NADP+ <=> Acetyl-CoA + CO2 + NADPH + H+ (R00706, EC 1.2.1.18). Catalysed by malonate-semialdehyde dehydrogenase (acetylating) / methylmalonate-semialdehyde dehydrogenase: M301_1029.
- 1-Dephospho-KDO2-lipid A <=> 1-PEtN-KDO2-lipid A. Phosphatidylethanolamine + 1-Dephospho-KDO2-lipid A <=> Diacylglycerol + 1-PEtN-KDO2-lipid A (R12202, EC 2.7.8.43). Catalysed by lipid A ethanolaminephosphotransferase: M301_2736.
- 8-Amino-7-(carboxyamino)nonanoate <=> Dethiobiotin. 8-Amino-7-(carboxyamino)nonanoate + ATP <=> Dethiobiotin + ADP + Orthophosphate (R12934, EC 6.3.3.3). Catalysed by dethiobiotin synthetase: M301_0583.
- CDP-4-dehydro-6-deoxy-D-glucose <=> CDP-4-dehydro-3,6-dideoxy-D-glucose. CDP-4-dehydro-3,6-dideoxy-D-glucose + NAD+ + H2O <=> CDP-4-dehydro-6-deoxy-D-glucose + NADH + H+ (R03391, EC 1.17.1.1). Catalysed by CDP-4-dehydro-6-deoxyglucose reductase, E3: M301_0063.
- CDP-4-dehydro-6-deoxy-D-glucose <=> CDP-4-dehydro-3,6-dideoxy-D-glucose. CDP-4-dehydro-3,6-dideoxy-D-glucose + NADP+ + H2O <=> CDP-4-dehydro-6-deoxy-D-glucose + NADPH + H+ (R03392, EC 1.17.1.1). Catalysed by CDP-4-dehydro-6-deoxyglucose reductase, E3: M301_0063.
- 1D-myo-Inositol 3-phosphate <=> myo-Inositol. 1D-myo-Inositol 3-phosphate + H2O <=> myo-Inositol + Orthophosphate (R01187, EC 3.1.3.25). Catalysed by myo-inositol-1(or 4)-monophosphatase: M301_1964.
- gamma-L-Glutamylputrescine <=> gamma-Glutamyl-gamma-aminobutyraldehyde. gamma-L-Glutamylputrescine + H2O + Oxygen <=> gamma-Glutamyl-gamma-aminobutyraldehyde + Ammonia + Hydrogen peroxide (R07415, EC 1.4.3.-). Catalysed by gamma-glutamylputrescine oxidase: M301_1049.
- (S)-Malate <=> Pyruvate + CO2. (S)-Malate + NADP+ <=> Pyruvate + CO2 + NADPH + H+ (R00216, EC 1.1.1.40). Catalysed by malate dehydrogenase (oxaloacetate-decarboxylating)(NADP+): M301_0693.
- Sulfate <=> Adenylyl sulfate. ATP + Sulfate <=> Diphosphate + Adenylyl sulfate (R00529, EC 2.7.7.4). Catalysed by sulfate adenylyltransferase subunit 1: M301_1200; sulfate adenylyltransferase subunit 2: M301_1201.
- 3'-Phosphoadenylyl sulfate <=> Sulfite. Thioredoxin + 3'-Phosphoadenylyl sulfate <=> Thioredoxin disulfide + Sulfite + Adenosine 3',5'-bisphosphate (R02021, EC 1.8.4.8). Catalysed by phosphoadenosine phosphosulfate reductase: M301_1202.
- Sulfite <=> Hydrogen sulfide. Hydrogen sulfide + 3 NADP+ + 3 H2O <=> Sulfite + 3 NADPH + 3 H+ (R00858, EC 1.8.1.2). Catalysed by sulfite reductase (NADPH) hemoprotein beta-component: M301_1204.
- Dihydrolipoylprotein <=> Lipoylprotein. Dihydrolipoylprotein + NAD+ <=> Lipoylprotein + NADH + H+ (R03815, EC 1.8.1.4). Catalysed by dihydrolipoyl dehydrogenase: M301_0676.
- UDP-alpha-D-galactose <=> UDP-glucose. UDP-glucose <=> UDP-alpha-D-galactose (R00291, EC 5.1.3.2). Catalysed by UDP-glucose 4-epimerase: M301_0720, M301_2254.
- 1-Acyl-sn-glycerol 3-phosphate <=> Phosphatidate. Phosphatidate + CoA <=> 1-Acyl-sn-glycerol 3-phosphate + Acyl-CoA (R02241, EC 2.3.1.51). Catalysed by 1-acyl-sn-glycerol-3-phosphate acyltransferase: M301_0490, M301_2147.
- (S)-1-Pyrroline-5-carboxylate <=> L-Proline. L-Proline + NAD+ <=> (S)-1-Pyrroline-5-carboxylate + NADH + H+ (R01248, EC 1.5.1.2). Catalysed by pyrroline-5-carboxylate reductase: M301_0644.
- Prephenate <=> Phenylpyruvate. Prephenate <=> Phenylpyruvate + H2O + CO2 (R01373, EC 4.2.1.51). Catalysed by chorismate mutase / prephenate dehydratase: M301_1188.
- Phenylpyruvate <=> L-Phenylalanine. L-Phenylalanine + 2-Oxoglutarate <=> Phenylpyruvate + L-Glutamate (R00694, EC 2.6.1.1, 2.6.1.9). Catalysed by aspartate aminotransferase: M301_1439; histidinol-phosphate aminotransferase: M301_0303, M301_1189.
- L-Arogenate <=> L-Phenylalanine. L-Arogenate <=> L-Phenylalanine + H2O + CO2 (R00691, EC 4.2.1.51). Catalysed by chorismate mutase / prephenate dehydratase: M301_1188.
- Methanol <=> Formaldehyde. Methanol + 2 Ferricytochrome cL <=> Formaldehyde + 2 Ferrocytochrome cL + 2 H+ (R01146, EC 1.1.2.10). Catalysed by lanthanide-dependent methanol dehydrogenase: M301_1208, M301_1659, M301_2463.
- Hexadecanoic acid <=> Palmitoyl-CoA. ATP + Hexadecanoic acid + CoA <=> AMP + Palmitoyl-CoA + Diphosphate (R01280, EC 6.2.1.3). Catalysed by long-chain-fatty-acid---CoA ligase: M301_1907, M301_2711.
- Ubiquinone + NADH + H+ => Ubiquinol + NAD+. Ubiquinone + NADH + H+ + 4 H+ <=> Ubiquinol + NAD+ + 4 H+ (R11945, EC 7.1.1.2). Catalysed by NADH-quinone oxidoreductase subunit A: M301_1771; NADH-quinone oxidoreductase subunit B: M301_1770; NADH-quinone oxidoreductase subunit C: M301_1769; NADH-quinone oxidoreductase subunit D: M301_1768; NADH-quinone oxidoreductase subunit E: M301_1767; NADH-quinone oxidoreductase subunit F: M301_1766; NADH-quinone oxidoreductase subunit G: M301_1765; NADH-quinone oxidoreductase subunit H: M301_1764; NADH-quinone oxidoreductase subunit I: M301_1763; NADH-quinone oxidoreductase subunit J: M301_1762; NADH-quinone oxidoreductase subunit K: M301_1761; NADH-quinone oxidoreductase subunit L: M301_1760; NADH-quinone oxidoreductase subunit M: M301_1759; NADH-quinone oxidoreductase subunit N: M301_1758.
- D-Ribose 5-phosphate <=> 5-Phospho-alpha-D-ribose 1-diphosphate. ATP + D-Ribose 5-phosphate <=> AMP + 5-Phospho-alpha-D-ribose 1-diphosphate (R01049, EC 2.7.6.1). Catalysed by ribose-phosphate pyrophosphokinase: M301_2110.
- Thiosulfate <=> Sulfate. Thiosulfate + 5 H2O + 8 Ferricytochrome c <=> 2 Sulfate + 8 Ferrocytochrome c + 10 H+ (R10151). Catalysed by sulfur-oxidizing protein SoxY: M301_0241, M301_2536; sulfur-oxidizing protein SoxZ: M301_0242.
- Hydrogen sulfide <=> Sulfur. Hydrogen sulfide + 2 Ferricytochrome c <=> Sulfur + 2 Ferrocytochrome c + 2 H+ (R09499, EC 1.8.2.3). Catalysed by sulfide dehydrogenase [flavocytochrome c] flavoprotein chain: M301_0792; cytochrome subunit of sulfide dehydrogenase: M301_0791.
- 2-Oxoadipate <=> Glutaryl-CoA. 2-Oxoadipate + CoA + NAD+ <=> Glutaryl-CoA + CO2 + NADH + H+ (R01933, EC 1.2.1.-). Catalysed by dihydrolipoyl dehydrogenase: M301_0676.
- Malonyl-[acyl-carrier protein] + Hexadecanoyl-[acp] <=> 3-Oxostearoyl-[acp]. Hexadecanoyl-[acp] + Malonyl-[acyl-carrier protein] <=> 3-Oxostearoyl-[acp] + Acyl-carrier protein + CO2 (R07762, EC 2.3.1.179, 2.3.1.41). Catalysed by 3-oxoacyl-[acyl-carrier-protein] synthase I: M301_1095, M301_2320; 3-oxoacyl-[acyl-carrier-protein] synthase II: M301_1339, M301_1782, M301_2062.
- 3-Oxostearoyl-[acp] <=> (3R)-3-Hydroxyoctadecanoyl-[acyl-carrier protein]. 3-Oxostearoyl-[acp] + NADPH + H+ <=> (3R)-3-Hydroxyoctadecanoyl-[acyl-carrier protein] + NADP+ (R07763, EC 1.1.1.100). Catalysed by 3-oxoacyl-[acyl-carrier protein] reductase: M301_0671, M301_1337, M301_2323.
- (3R)-3-Hydroxyoctadecanoyl-[acyl-carrier protein] <=> (2E)-Octadecenoyl-[acp]. (3R)-3-Hydroxyoctadecanoyl-[acyl-carrier protein] <=> (2E)-Octadecenoyl-[acp] + H2O (R07764, EC 2.3.1.-, 4.2.1.-). Catalysed by 3-hydroxyacyl-[acyl-carrier-protein] dehydratase: M301_1323, M301_2314.
- (2E)-Octadecenoyl-[acp] <=> Octadecanoyl-[acyl-carrier protein]. (2E)-Octadecenoyl-[acp] + NADH + H+ <=> Octadecanoyl-[acyl-carrier protein] + NAD+ (R07765, EC 1.3.1.9). Catalysed by enoyl-[acyl-carrier protein] reductase I: M301_1528.
- CoA <=> Acyl-carrier protein. CoA + Apo-[acyl-carrier protein] <=> Adenosine 3',5'-bisphosphate + Acyl-carrier protein (R01625, EC 2.7.8.7, 2.7.8.-). Catalysed by holo-[acyl-carrier protein] synthase: M301_1940; 4'-phosphopantetheinyl transferase: M301_1450.
- 3-Oxopropanoate <=> beta-Alanine. L-Alanine + 3-Oxopropanoate <=> Pyruvate + beta-Alanine (R00907, EC 2.6.1.18). Catalysed by beta-alanine--pyruvate transaminase: M301_1030.
- 3-Oxopropanoate <=> beta-Alanine. beta-Alanine + 2-Oxoglutarate <=> 3-Oxopropanoate + L-Glutamate (R00908, EC 2.6.1.19). Catalysed by 4-aminobutyrate aminotransferase: M301_1071; 4-aminobutyrate aminotransferase / (S)-3-amino-2-methylpropionate transaminase / 5-aminovalerate transaminase: M301_1785.
- 2,5-Dichloro-4-oxohex-2-enedioate <=> 2,5-Dichloro-carboxymethylenebut-2-en-4-olide. 2,5-Dichloro-carboxymethylenebut-2-en-4-olide + H2O <=> 2,5-Dichloro-4-oxohex-2-enedioate (R06835, EC 3.1.1.45). Catalysed by carboxymethylenebutenolidase: M301_1113, M301_1811, M301_2657.
- L-Glutamate <=> L-Glutamine. L-Glutamine + H2O <=> L-Glutamate + Ammonia (R00256, EC 6.3.5.5). Catalysed by carbamoyl-phosphate synthase large subunit: M301_1998; carbamoyl-phosphate synthase small subunit: M301_2000.
- L-Glutamate <=> D-Glutamate (R00260, EC 5.1.1.3). Catalysed by glutamate racemase: M301_2153.
- 2-Oxoglutarate <=> L-Glutamate. 2 L-Glutamate + NADP+ <=> L-Glutamine + 2-Oxoglutarate + NADPH + H+ (R00114, EC 1.4.1.13). Catalysed by glutamate synthase (NADPH) large chain: M301_2765; glutamate synthase (NADPH) small chain: M301_2764.
- (4R)-4-Hydroxy-2-oxoglutarate <=> L-erythro-4-Hydroxyglutamate. L-erythro-4-Hydroxyglutamate + 2-Oxoglutarate <=> (4R)-4-Hydroxy-2-oxoglutarate + L-Glutamate (R05052, EC 2.6.1.1). Catalysed by aspartate aminotransferase: M301_1439.
- Glyoxylate <=> Glycolate. Glycolate + Acceptor <=> Glyoxylate + Reduced acceptor (R00476, EC 1.1.99.14). Catalysed by glycolate dehydrogenase iron-sulfur subunit: M301_0427.
- Acetate <=> Acetyl adenylate. ATP + Acetate <=> Diphosphate + Acetyl adenylate (R00316, EC 6.2.1.1). Catalysed by acetyl-CoA synthetase: M301_0700, M301_1658.
- Acetyl adenylate <=> Acetyl-CoA. Acetyl adenylate + CoA <=> AMP + Acetyl-CoA (R00236, EC 6.2.1.1). Catalysed by acetyl-CoA synthetase: M301_0700, M301_1658.
- Acetaldehyde <=> Acetate. Acetaldehyde + NADP+ + H2O <=> Acetate + NADPH + H+ (R00711, EC 1.2.1.-). Catalysed by aldehyde dehydrogenase: M301_0904.
- alpha-D-Ribose 1,2-cyclic phosphate 5-phosphate <=> D-Ribose 1,5-bisphosphate. alpha-D-Ribose 1,2-cyclic phosphate 5-phosphate + H2O <=> D-Ribose 1,5-bisphosphate (R10205, EC 3.1.4.55). Catalysed by phosphoribosyl 1,2-cyclic phosphate phosphodiesterase: M301_1351.
- Pyruvate <=> Acetyl-CoA. Pyruvate + CoA + NAD+ <=> Acetyl-CoA + CO2 + NADH + H+ (R00209, EC 1.2.1.104). Catalysed by pyruvate dehydrogenase E1 component: M301_0669; dihydrolipoyl dehydrogenase: M301_0676; pyruvate dehydrogenase E2 component (dihydrolipoyllysine-residue acetyltransferase): M301_0670.
- Pyruvate <=> L-Cysteine. L-Cysteine + H2O <=> Hydrogen sulfide + Pyruvate + Ammonia (R00782, EC 4.4.1.13). Catalysed by cysteine-S-conjugate beta-lyase: M301_1649.
- L-Cystine <=> Thiocysteine. L-Cystine + H2O <=> Pyruvate + Ammonia + Thiocysteine (R02408, EC 4.4.1.13). Catalysed by cysteine-S-conjugate beta-lyase: M301_1649.
- L-Cysteate <=> 3-Sulfopyruvate. L-Cysteate + 2-Oxoglutarate <=> 3-Sulfopyruvate + L-Glutamate (R02433, EC 2.6.1.1). Catalysed by aspartate aminotransferase: M301_1439.
- D-Alanine <=> D-Alanyl-D-alanine. ATP + 2 D-Alanine <=> ADP + Orthophosphate + D-Alanyl-D-alanine (R01150, EC 6.3.2.4). Catalysed by D-alanine-D-alanine ligase: M301_2419.
- 3-Sulfinylpyruvate <=> 3-Sulfino-L-alanine. 3-Sulfino-L-alanine + 2-Oxoglutarate <=> 3-Sulfinylpyruvate + L-Glutamate (R02619, EC 2.6.1.1). Catalysed by aspartate aminotransferase: M301_1439.
- L-Cysteine + [Enzyme]-cysteine <=> [Enzyme]-S-sulfanylcysteine. [Enzyme]-cysteine + L-Cysteine <=> [Enzyme]-S-sulfanylcysteine + L-Alanine (R07460, EC 2.8.1.7). Catalysed by cysteine desulfurase: M301_1970, M301_1971.
- Mercaptopyruvate <=> L-Cysteine. L-Cysteine + 2-Oxoglutarate <=> Mercaptopyruvate + Glutamate (R00896, EC 2.6.1.1). Catalysed by aspartate aminotransferase: M301_1439.
- Phosphoenolpyruvate <=> Pyruvate. Nucleoside triphosphate + Pyruvate <=> NDP + Phosphoenolpyruvate (R02320, EC 2.7.1.40). Catalysed by pyruvate kinase: M301_2396.
- Oxaloacetate <=> L-Aspartate. L-Aspartate + H2O + Oxygen <=> Oxaloacetate + Ammonia + Hydrogen peroxide (R00357, EC 1.4.3.16). Catalysed by L-aspartate oxidase: M301_1957.
- 2-Oxoglutarate <=> Succinyl-CoA. 2-Oxoglutarate + CoA + NAD+ <=> Succinyl-CoA + CO2 + NADH + H+ (R08549, EC 1.2.1.105). Catalysed by dihydrolipoyl dehydrogenase: M301_0676.
- 5'-Methylthioadenosine <=> 5'-S-Methyl-5'-thioinosine. 5'-Methylthioadenosine + H2O <=> 5'-S-Methyl-5'-thioinosine + Ammonia (R09660, EC 3.5.4.31). Catalysed by 5-methylthioadenosine/S-adenosylhomocysteine deaminase: M301_0955.
- 5'-S-Methyl-5'-thioinosine <=> S-Methyl-5-thio-D-ribose 1-phosphate. 5'-S-Methyl-5'-thioinosine + Orthophosphate <=> Hypoxanthine + S-Methyl-5-thio-D-ribose 1-phosphate (R09668, EC 2.4.2.44). Catalysed by 5'-methylthioinosine phosphorylase: M301_1387.
- (S)-Methylmalonate semialdehyde <=> Propanoyl-CoA. (S)-Methylmalonate semialdehyde + CoA + NAD+ <=> Propanoyl-CoA + CO2 + NADH + H+ (R00935, EC 1.2.1.27). Catalysed by malonate-semialdehyde dehydrogenase (acetylating) / methylmalonate-semialdehyde dehydrogenase: M301_1029.
- (S)-Methylmalonate semialdehyde <=> L-3-Aminoisobutanoate. L-Alanine + (S)-Methylmalonate semialdehyde <=> Pyruvate + L-3-Aminoisobutanoate (R04187, EC 2.6.1.18). Catalysed by beta-alanine--pyruvate transaminase: M301_1030.
- (S)-Methylmalonate semialdehyde <=> L-3-Aminoisobutanoate. L-3-Aminoisobutanoate + 2-Oxoglutarate <=> (S)-Methylmalonate semialdehyde + L-Glutamate (R04188, EC 2.6.1.22). Catalysed by 4-aminobutyrate aminotransferase / (S)-3-amino-2-methylpropionate transaminase / 5-aminovalerate transaminase: M301_1785.
- (9Z,12Z,15Z)-Octadecatrienoic acid <=> Phosphatidylcholine. Phosphatidylcholine + H2O <=> 1-Acyl-sn-glycero-3-phosphocholine + (9Z,12Z,15Z)-Octadecatrienoic acid (R07859, EC 3.1.1.4). Catalysed by phospholipase A1/A2: M301_0416.
- (9Z,12Z,15Z)-Octadecatrienoic acid <=> Phosphatidylcholine. Phosphatidylcholine + H2O <=> 2-Acyl-sn-glycero-3-phosphocholine + (9Z,12Z,15Z)-Octadecatrienoic acid (R07860, EC 3.1.1.32). Catalysed by phospholipase A1/A2: M301_0416.
- D-Phenylalanine <=> Phenylpyruvate. D-Phenylalanine + H2O + Quinone <=> Phenylpyruvate + Ammonia + Hydroquinone (R01374, EC 1.4.5.1). Catalysed by D-amino-acid dehydrogenase: M301_1041.
- Itaconate <=> Itaconyl-CoA. ATP + Itaconate + CoA <=> ADP + Orthophosphate + Itaconyl-CoA (R02404, EC 6.2.1.5). Catalysed by succinyl-CoA synthetase alpha subunit: M301_0799; succinyl-CoA synthetase beta subunit: M301_0798.
- GTP <=> Guanosine 3'-diphosphate 5'-triphosphate. ATP + GTP <=> AMP + Guanosine 3'-diphosphate 5'-triphosphate (R00429, EC 2.7.6.5). Catalysed by GTP pyrophosphokinase: M301_1373; GTP diphosphokinase / guanosine-3',5'-bis(diphosphate) 3'-diphosphatase: M301_0087.
- Guanosine 3'-diphosphate 5'-triphosphate <=> Guanosine 3',5'-bis(diphosphate). Guanosine 3'-diphosphate 5'-triphosphate + H2O <=> Guanosine 3',5'-bis(diphosphate) + Orthophosphate (R03409, EC 3.6.1.11, 3.6.1.40). Catalysed by exopolyphosphatase / guanosine-5'-triphosphate,3'-diphosphate pyrophosphatase: M301_1934.
- Guanosine 3',5'-bis(diphosphate) <=> GDP. Guanosine 3',5'-bis(diphosphate) + H2O <=> GDP + Diphosphate (R00336, EC 3.1.7.2). Catalysed by GTP diphosphokinase / guanosine-3',5'-bis(diphosphate) 3'-diphosphatase: M301_0087.
- GDP <=> GTP. GTP + Pyruvate <=> GDP + Phosphoenolpyruvate (R00430, EC 2.7.1.40). Catalysed by pyruvate kinase: M301_2396.
- GTP <=> 3',5'-Cyclic GMP. GTP <=> 3',5'-Cyclic GMP + Diphosphate (R00434, EC 4.6.1.1). Catalysed by adenylate cyclase: M301_0906, M301_1223, M301_2778.
- Guanine <=> GMP. GMP + Diphosphate <=> Guanine + 5-Phospho-alpha-D-ribose 1-diphosphate (R01229, EC 2.4.2.8). Catalysed by hypoxanthine phosphoribosyltransferase: M301_1257.
- Xanthine <=> Xanthosine 5'-phosphate. Xanthosine 5'-phosphate + Diphosphate <=> Xanthine + 5-Phospho-alpha-D-ribose 1-diphosphate (R02142, EC 2.4.2.8). Catalysed by hypoxanthine phosphoribosyltransferase: M301_1257.
- Xanthosine 5'-phosphate <=> Xanthosine. Xanthosine 5'-phosphate + H2O <=> Xanthosine + Orthophosphate (R02719, EC 3.1.3.5). Catalysed by 5'/3'-nucleotidase: M301_1883.
- Xanthosine <=> Xanthine. Xanthosine + Orthophosphate <=> Xanthine + alpha-D-Ribose 1-phosphate (R02297, EC 2.4.2.1). Catalysed by purine/pyrimidine-nucleoside phosphorylase: M301_1167.
- dGTP <=> dGMP. dGTP + H2O <=> dGMP + Diphosphate (R01855, EC 3.6.1.-). Catalysed by XTP/dITP diphosphohydrolase: M301_0080.
- dGTP <=> Deoxyguanosine. dGTP + H2O <=> Deoxyguanosine + Triphosphate (R01856, EC 3.1.5.1). Catalysed by dGTPase: M301_2561.
- Deoxyguanosine <=> dGMP. dGMP + H2O <=> Deoxyguanosine + Orthophosphate (R01968, EC 3.1.3.5). Catalysed by 5'/3'-nucleotidase: M301_1883.
- Dihydrofolate <=> Folate. Dihydrofolate + NAD+ <=> Folate + NADH + H+ (R02235, EC 1.5.1.3). Catalysed by dihydrofolate reductase: M301_1108.
- Folate <=> Tetrahydrofolate. Tetrahydrofolate + 2 NAD+ <=> Folate + 2 NADH + 2 H+ (R00937, EC 1.5.1.3). Catalysed by dihydrofolate reductase: M301_1108.
- Tetrahydrofolate <=> 10-Formyltetrahydrofolate. 10-Formyltetrahydrofolate + H2O <=> Formate + Tetrahydrofolate (R00944, EC 3.5.1.10). Catalysed by formyltetrahydrofolate deformylase: M301_2624.
- Tetrahydrofolate <=> 10-Formyltetrahydrofolate. L-Methionyl-tRNA + 10-Formyltetrahydrofolate <=> Tetrahydrofolate + N-Formylmethionyl-tRNA (R03940, EC 2.1.2.9). Catalysed by methionyl-tRNA formyltransferase: M301_0211.
- Folate <=> Tetrahydrofolate. Tetrahydrofolate + 2 NADP+ <=> Folate + 2 NADPH + 2 H+ (R00940, EC 1.5.1.3). Catalysed by dihydrofolate reductase: M301_1108.
- Dihydrofolate <=> Folate. Dihydrofolate + NADP+ <=> Folate + NADPH + H+ (R02236, EC 1.5.1.3). Catalysed by dihydrofolate reductase: M301_1108.
- Sulfite <=> Sulfate. Sulfite + H2O + 2 Ferricytochrome c <=> Sulfate + 2 Ferrocytochrome c + 2 H+ (R00528, EC 1.8.2.1). Catalysed by sulfite dehydrogenase (cytochrome) subunit A: M301_1844.
- P1,P4-Bis(5'-adenosyl)tetraphosphate <=> ADP. P1,P4-Bis(5'-adenosyl)tetraphosphate + H2O <=> 2 ADP (R00125, EC 3.6.1.41). Catalysed by bis(5'-nucleosyl)-tetraphosphatase (symmetrical): M301_0489.
- AMP <=> Adenosine. ATP + Adenosine <=> ADP + AMP (R00185, EC 2.7.1.20). Catalysed by adenosine kinase: M301_0493.
- Adenosine <=> Adenine. Adenosine + Orthophosphate <=> Adenine + alpha-D-Ribose 1-phosphate (R01561, EC 2.4.2.1). Catalysed by purine-nucleoside/S-methyl-5'-thioadenosine phosphorylase / adenosine deaminase: M301_0929; purine/pyrimidine-nucleoside phosphorylase: M301_1167.
- AMP <=> Adenine. AMP + Diphosphate <=> Adenine + 5-Phospho-alpha-D-ribose 1-diphosphate (R00190, EC 2.4.2.7). Catalysed by adenine phosphoribosyltransferase: M301_2539.
- ATP <=> 3',5'-Cyclic AMP. ATP <=> 3',5'-Cyclic AMP + Diphosphate (R00089, EC 4.6.1.1). Catalysed by adenylate cyclase: M301_0906, M301_1223, M301_2778.
- dATP <=> dADP. dATP + Pyruvate <=> dADP + Phosphoenolpyruvate (R01138, EC 2.7.1.40). Catalysed by pyruvate kinase: M301_2396.
- dADP <=> dAMP. ATP + dAMP <=> ADP + dADP (R01547, EC 2.7.4.3). Catalysed by adenylate kinase: M301_0591.
- dAMP <=> Deoxyadenosine. dAMP + H2O <=> Deoxyadenosine + Orthophosphate (R02088, EC 3.1.3.5). Catalysed by 5'/3'-nucleotidase: M301_1883.
- Dimethyl sulfone <=> Methanesulfonic acid. Dimethyl sulfone + 2 Reduced FMN + 2 Oxygen <=> Methanesulfonic acid + Formaldehyde + 2 FMN + 2 H2O (R10203, EC 1.14.14.35). Catalysed by dimethylsulfone monooxygenase: M301_2712.
- Methanesulfonic acid <=> Sulfite. Methanesulfonic acid + Reduced FMN + Oxygen <=> FMN + Sulfite + H2O + Formaldehyde (R10206, EC 1.14.14.34, 1.14.14.5). Catalysed by FMN reductase: M301_2713; alkanesulfonate monooxygenase: M301_2718.
- Cob(I)yrinate a,c diamide <=> Adenosyl cobyrinate a,c diamide. Cob(I)yrinate a,c diamide + ATP <=> Adenosyl cobyrinate a,c diamide + Triphosphate (R05220, EC 2.5.1.17). Catalysed by cob(I)alamin adenosyltransferase: M301_2154; cob(I)alamin adenosyltransferase: M301_0173.
- 1-(5'-Phosphoribosyl)-5-amino-4-imidazolecarboxamide <=> 5-Amino-4-imidazolecarboxyamide. 1-(5'-Phosphoribosyl)-5-amino-4-imidazolecarboxamide + Diphosphate <=> 5-Amino-4-imidazolecarboxyamide + 5-Phospho-alpha-D-ribose 1-diphosphate (R04378, EC 2.4.2.7). Catalysed by adenine phosphoribosyltransferase: M301_2539.
- IMP <=> Hypoxanthine. IMP + Diphosphate <=> Hypoxanthine + 5-Phospho-alpha-D-ribose 1-diphosphate (R01132, EC 2.4.2.8). Catalysed by hypoxanthine phosphoribosyltransferase: M301_1257.
- Dimethylallyl diphosphate <=> tRNA containing 6-isopentenyladenosine. Dimethylallyl diphosphate + tRNA adenine <=> Diphosphate + tRNA containing 6-isopentenyladenosine (R01122, EC 2.5.1.75). Catalysed by tRNA dimethylallyltransferase: M301_1485.
- 3-Methyl-2-oxobutanoic acid <=> L-Valine. L-Valine + Pyruvate <=> 3-Methyl-2-oxobutanoic acid + L-Alanine (R01215, EC 2.6.1.66). Catalysed by alanine-synthesizing transaminase: M301_1098.
- D-Fructose 1-phosphate <=> Glycerone phosphate. D-Fructose 1-phosphate <=> Glycerone phosphate + D-Glyceraldehyde (R02568, EC 4.1.2.13). Catalysed by fructose-bisphosphate aldolase, class II: M301_2164.
- D-Fructose 1-phosphate <=> D-Fructose 1,6-bisphosphate. ATP + D-Fructose 1-phosphate <=> ADP + D-Fructose 1,6-bisphosphate (R13203, EC 2.7.1.56). Catalysed by 1-phosphofructokinase: M301_1126.
- D-Mannose <=> D-Mannose 6-phosphate. Protein N(pi)-phospho-L-histidine + D-Mannose <=> Protein histidine + D-Mannose 6-phosphate (R02630, EC 2.7.1.191). Catalysed by mannose PTS system EIIA component: M301_0226.
- D-Fructose <=> D-Fructose 1-phosphate. Protein N(pi)-phospho-L-histidine + D-Fructose <=> Protein histidine + D-Fructose 1-phosphate (R03232, EC 2.7.1.202). Catalysed by fructose PTS system EIIBC or EIIC component: M301_1125.
- beta-D-Glucose <=> beta-D-Glucose 6-phosphate. ATP + beta-D-Glucose <=> ADP + beta-D-Glucose 6-phosphate (R01600, EC 2.7.1.2). Catalysed by glucokinase: M301_1496.
- CTP <=> CMP. CTP + H2O <=> CMP + Diphosphate (R00515, EC 3.6.1.-). Catalysed by nucleoside triphosphate pyrophosphatase: M301_0640.
- CMP <=> Cytidine. CMP + H2O <=> Cytidine + Orthophosphate (R00511, EC 3.1.3.5). Catalysed by 5'/3'-nucleotidase: M301_1883.
- Cytidine <=> Cytosine. Cytidine + Orthophosphate <=> Cytosine + alpha-D-Ribose 1-phosphate (R02296, EC 2.4.2.2). Catalysed by purine/pyrimidine-nucleoside phosphorylase: M301_1167.
- CDP <=> CMP. ATP + CMP <=> ADP + CDP (R00512, EC 2.7.4.25). Catalysed by CMP/dCMP kinase: M301_1613.
- dCTP <=> dUTP. dCTP + H2O <=> dUTP + Ammonia (R02325, EC 3.5.4.13). Catalysed by dCTP deaminase: M301_0024, M301_1110.
- dUDP <=> dUMP. ATP + dUMP <=> ADP + dUDP (R02098, EC 2.7.4.9). Catalysed by dTMP kinase: M301_1342.
- L-Serine <=> Dehydroalanine. L-Serine <=> Dehydroalanine + H2O (R00590, EC 4.3.1.17). Catalysed by L-serine dehydratase: M301_1296.
- L-Serine <=> 5,10-Methylenetetrahydromethanopterin. L-Serine + 5,6,7,8-Tetrahydromethanopterin <=> 5,10-Methylenetetrahydromethanopterin + Glycine + H2O (R09099, EC 2.1.2.1). Catalysed by glycine hydroxymethyltransferase: M301_1076, M301_1295.
- N-Acetyl-D-glucosamine <=> N-Acetyl-alpha-D-glucosamine 1-phosphate. N-Acetyl-D-glucosamine + ATP <=> N-Acetyl-alpha-D-glucosamine 1-phosphate + ADP (R08968, EC 2.7.1.162, 2.7.1.-). Catalysed by N-acetylmuramate 1-kinase: M301_0596.
- Chitobiose <=> N-Acetyl-D-glucosamine. Chitobiose + H2O <=> 2 N-Acetyl-D-glucosamine (R00022, EC 3.2.1.52). Catalysed by beta-N-acetylhexosaminidase: M301_1898.
- Uroporphyrinogen I <=> Coproporphyrinogen I. Uroporphyrinogen I <=> Coproporphyrinogen I + 4 CO2 (R04972, EC 4.1.1.37). Catalysed by uroporphyrinogen decarboxylase: M301_2763.
- Heme <=> Heme O. Heme + H2O + trans,trans-Farnesyl diphosphate <=> Heme O + Diphosphate (R07411, EC 2.5.1.141). Catalysed by heme o synthase: M301_2281.
- Heme O <=> Heme A. Heme O + H2O + 2 Acceptor <=> Heme A + 2 Reduced acceptor (R07412, EC 1.17.99.9). Catalysed by heme a synthase: M301_2282.
- Hydroxyproline <=> L-1-Pyrroline-3-hydroxy-5-carboxylate. Hydroxyproline + NAD+ <=> L-1-Pyrroline-3-hydroxy-5-carboxylate + NADH + H+ (R03291, EC 1.5.1.2). Catalysed by pyrroline-5-carboxylate reductase: M301_0644.
- Hydroxyproline <=> L-1-Pyrroline-3-hydroxy-5-carboxylate. Hydroxyproline + NADP+ <=> L-1-Pyrroline-3-hydroxy-5-carboxylate + NADPH + H+ (R03293, EC 1.5.1.2). Catalysed by pyrroline-5-carboxylate reductase: M301_0644.
- alpha-D-Ribose 1-phosphate <=> D-Ribose 5-phosphate (R01057, EC 5.4.2.2). Catalysed by phosphoglucomutase: M301_1072.
- UMP <=> UTP. UTP + H2O <=> UMP + Diphosphate (R00662, EC 3.6.1.-). Catalysed by nucleoside triphosphate pyrophosphatase: M301_0640; UTP pyrophosphatase: M301_1197.
- UMP <=> Uridine. UMP + H2O <=> Uridine + Orthophosphate (R00963, EC 3.1.3.5). Catalysed by 5'/3'-nucleotidase: M301_1883.
- UMP <=> Uracil. UMP + Diphosphate <=> Uracil + 5-Phospho-alpha-D-ribose 1-diphosphate (R00966, EC 2.4.2.9). Catalysed by pyrimidine operon attenuation protein / uracil phosphoribosyltransferase: M301_0652.
- Thiamin diphosphate <=> Thiamin monophosphate. Thiamin diphosphate + H2O <=> Thiamin monophosphate + Orthophosphate (R00615, EC 3.6.1.-). Catalysed by ribosome biogenesis GTPase / thiamine phosphate phosphatase: M301_1515.
- Thiamin diphosphate <=> Thiamin triphosphate. Thiamin diphosphate + ADP <=> Thiamin triphosphate + AMP (R11319, EC 2.7.4.3). Catalysed by adenylate kinase: M301_0591.
- Inositol 1-phosphate <=> myo-Inositol. Inositol 1-phosphate + H2O <=> myo-Inositol + Orthophosphate (R01185, EC 3.1.3.25). Catalysed by myo-inositol-1(or 4)-monophosphatase: M301_1964.
- Menaquinone <=> Menaquinol. Menaquinone + H+ + NADH <=> Menaquinol + NAD+ (R02964, EC 1.6.5.2). Catalysed by NAD(P)H dehydrogenase (quinone): M301_0680, M301_0935.
- 2-Polyprenyl-6-methoxyphenol <=> 2-Polyprenyl-6-methoxy-1,4-benzoquinone. 2-Polyprenyl-6-methoxyphenol + Oxygen <=> 2-Polyprenyl-6-methoxy-1,4-benzoquinone + H2O (R08773, EC 1.14.13.-). Catalysed by 2-octaprenyl-6-methoxyphenol hydroxylase: M301_0599.
- 2-Polyprenyl-6-methoxy-1,4-benzoquinone <=> 2-Polyprenyl-3-methyl-6-methoxy-1,4-benzoquinone. 2-Polyprenyl-6-methoxy-1,4-benzoquinone + S-Adenosyl-L-methionine <=> 2-Polyprenyl-3-methyl-6-methoxy-1,4-benzoquinone + S-Adenosyl-L-homocysteine (R08774). Catalysed by demethylmenaquinone methyltransferase / 2-methoxy-6-polyprenyl-1,4-benzoquinol methylase: M301_2098.
- 2-Polyprenyl-3-methyl-6-methoxy-1,4-benzoquinone <=> 2-Polyprenyl-3-methyl-5-hydroxy-6-methoxy-1,4-benzoquinone. 2-Polyprenyl-3-methyl-6-methoxy-1,4-benzoquinone + Reduced acceptor + Oxygen <=> 2-Polyprenyl-3-methyl-5-hydroxy-6-methoxy-1,4-benzoquinone + Acceptor + H2O (R08775, EC 1.14.13.-). Catalysed by 3-demethoxyubiquinol 3-hydroxylase: M301_0426.
- meso-2,6-Diaminoheptanedioate <=> UDP-N-acetylmuramoyl-L-alanyl-gamma-D-glutamyl-meso-2,6-diaminopimelate. ATP + UDP-N-acetylmuramoyl-L-alanyl-D-glutamate + meso-2,6-Diaminoheptanedioate <=> ADP + Orthophosphate + UDP-N-acetylmuramoyl-L-alanyl-gamma-D-glutamyl-meso-2,6-diaminopimelate (R02788, EC 6.3.2.13). Catalysed by UDP-N-acetylmuramoyl-L-alanyl-D-glutamate--2,6-diaminopimelate ligase: M301_2427.
- UDP-N-acetylmuramoyl-L-alanyl-gamma-D-glutamyl-meso-2,6-diaminopimelate <=> UDP-N-acetylmuramoyl-L-alanyl-D-glutamyl-6-carboxy-L-lysyl-D-alanyl-D-alanine. ATP + UDP-N-acetylmuramoyl-L-alanyl-gamma-D-glutamyl-meso-2,6-diaminopimelate + D-Alanyl-D-alanine <=> ADP + Orthophosphate + UDP-N-acetylmuramoyl-L-alanyl-D-glutamyl-6-carboxy-L-lysyl-D-alanyl-D-alanine (R04617, EC 6.3.2.10). Catalysed by UDP-N-acetylmuramoyl-tripeptide--D-alanyl-D-alanine ligase: M301_2426.
- UDP-N-acetylmuramoyl-L-alanyl-D-glutamyl-6-carboxy-L-lysyl-D-alanyl-D-alanine <=> Undecaprenyl-diphospho-N-acetylmuramoyl-L-alanyl-D-glutamyl-meso-2,6-diaminopimeloyl-D-alanyl-D-alanine. UDP-N-acetylmuramoyl-L-alanyl-D-glutamyl-6-carboxy-L-lysyl-D-alanyl-D-alanine + di-trans,poly-cis-Undecaprenyl phosphate <=> UMP + Undecaprenyl-diphospho-N-acetylmuramoyl-L-alanyl-D-glutamyl-meso-2,6-diaminopimeloyl-D-alanyl-D-alanine (R05630, EC 2.7.8.13). Catalysed by phospho-N-acetylmuramoyl-pentapeptide-transferase: M301_2425.
- Undecaprenyl-diphospho-N-acetylmuramoyl-L-alanyl-D-glutamyl-meso-2,6-diaminopimeloyl-D-alanyl-D-alanine <=> Undecaprenyl-diphospho-N-acetylmuramoyl-(N-acetylglucosamine)-L-alanyl-D-glutamyl-meso-2,6-diaminopimeloyl-D-alanyl-D-alanine. Undecaprenyl-diphospho-N-acetylmuramoyl-L-alanyl-D-glutamyl-meso-2,6-diaminopimeloyl-D-alanyl-D-alanine + UDP-N-acetyl-alpha-D-glucosamine <=> Undecaprenyl-diphospho-N-acetylmuramoyl-(N-acetylglucosamine)-L-alanyl-D-glutamyl-meso-2,6-diaminopimeloyl-D-alanyl-D-alanine + UDP (R05032, EC 2.4.1.227). Catalysed by UDP-N-acetylglucosamine--N-acetylmuramyl-(pentapeptide) pyrophosphoryl-undecaprenol N-acetylglucosamine transferase: M301_2422.
- O-Succinyl-L-homoserine <=> L-Homocysteine. O-Succinyl-L-homoserine + Hydrogen sulfide <=> L-Homocysteine + Succinate (R01288, EC 2.5.1.-). Catalysed by O-succinylhomoserine sulfhydrylase: M301_1185.
- 3-Hydroxyanthranilate <=> Cinnavalininate. 2 3-Hydroxyanthranilate + 4 Oxygen <=> Cinnavalininate + 2 Superoxide + 2 Hydrogen peroxide + 2 H+ (R02670, EC 1.11.1.6). Catalysed by catalase: M301_0051, M301_0877.
- Nicotinate D-ribonucleotide <=> Nicotinate D-ribonucleoside. Nicotinate D-ribonucleotide + H2O <=> Nicotinate D-ribonucleoside + Orthophosphate (R03346, EC 3.1.3.5). Catalysed by 5'/3'-nucleotidase: M301_1883.
- NAD+ <=> NADP+. ATP + NAD+ <=> ADP + NADP+ (R00104, EC 2.7.1.23). Catalysed by NAD+ kinase: M301_2007.

This pathway is Metabolic pathways - Methylotenera versatilis.
KEGG pathway meh01100
